A KEGG organism pathway
Organism: Methanobrevibacter sp. AbM4 (Prokaryotes > Archaea > Methanobacteriota > Methanobrevibacter)
The steps and any description are KEGG's general ones. This genome's genes are matched to them by orthology.

## Reactions
* D-Ribose 5-phosphate + D-Glyceraldehyde 3-phosphate + L-Glutamine => Pyridoxal phosphate. D-Ribose 5-phosphate + D-Glyceraldehyde 3-phosphate + L-Glutamine <=> Pyridoxal phosphate + L-Glutamate + 3 H2O + Orthophosphate (R10089, EC 4.3.3.6). Catalysed by pyridoxal 5'-phosphate synthase pdxS subunit: pdxS (Abm4_0904); pyridoxal 5'-phosphate synthase pdxT subunit: pdxT (Abm4_0997).
* O-Phospho-4-hydroxy-L-threonine => 4-Hydroxy-L-threonine. O-Phospho-4-hydroxy-L-threonine + H2O <=> 4-Hydroxy-L-threonine + Orthophosphate (R05086, EC 4.2.3.1). Catalysed by threonine synthase: thrC (Abm4_0707).
* Pyridoxal => Pyridoxal phosphate. ATP + Pyridoxal <=> ADP + Pyridoxal phosphate (R00174, EC 2.7.1.35). Catalysed by pyridoxine kinase: Abm4_0466.
* Pyridoxine => Pyridoxine phosphate. ATP + Pyridoxine <=> ADP + Pyridoxine phosphate (R01909, EC 2.7.1.35). Catalysed by pyridoxine kinase: Abm4_0466.
* Pyridoxamine => Pyridoxamine phosphate. ATP + Pyridoxamine <=> ADP + Pyridoxamine phosphate (R02493, EC 2.7.1.35). Catalysed by pyridoxine kinase: Abm4_0466.

Name of this pathway: Vitamin B6 metabolism - Methanobrevibacter sp. AbM4
KEGG pathway meb00750
Class: Metabolism > Metabolism of cofactors and vitamins

## Modules complete in this genome
* Pyridoxal phosphate biosynthesis, R5P + glyceraldehyde-3P + glutamine => pyridoxal-P (M00916)
